filtered-Reactions.tbl (DriesClose/Validation-PaRMMoSaHN): ethanolamine utilization
Organism: an organism or community that the file does not name
21 reactions and 8 genes.

1. ATP:acetate phosphotransferase, EC 2.7.2.1
   ATP + Acetate <-> ADP + Acetylphosphate  (cytosol)
   Genes: OCPOBL_05090
   KEGG R00315; MetaNetX MNXR95269

2. ethanolamine ammonia-lyase (acetaldehyde-forming), EC 4.3.1.7
   Aminoethanol -> NH3 + Acetaldehyde  (cytosol)
   Genes: OCPOBL_06525
   KEGG R00749; MetaNetX MNXR97968

3. acetaldehyde:NAD+ oxidoreductase (CoA-acetylating), EC 1.2.1.10
   NAD + CoA + Acetaldehyde <-> H+ + NADH + Acetyl-CoA  (cytosol)
   Genes: OCPOBL_06535 or OCPOBL_08295 or OCPOBL_15640
   KEGG R00228; MetaNetX MNXR95210

4. Ethanol:NAD+ oxidoreductase, EC 1.1.1.1
   NAD + Ethanol <-> H+ + NADH + Acetaldehyde  (cytosol)
   Genes: OCPOBL_06535 or OCPOBL_08295 or OCPOBL_15640
   KEGG R00754; MetaNetX MNXR95725

5. Glycerol:NAD+ oxidoreductase, EC 1.1.1.1
   NAD + Glycerol <-> H+ + NADH + D-Glyceraldehyde  (cytosol)
   Genes: OCPOBL_02805 or OCPOBL_03470 or OCPOBL_06535 or OCPOBL_08295 or OCPOBL_15640
   KEGG R01036; MetaNetX MNXR95709

6. butanal:NAD+ oxidoreductase (CoA-acylating), EC 1.2.1.57
   NAD + CoA + Butanal <-> H+ + NADH + Butyryl-CoA  (cytosol)
   Genes: OCPOBL_06535 or OCPOBL_08295 or OCPOBL_15640
   KEGG R01172; MetaNetX MNXR96320

7. Retinol:NAD+ oxidoreductase, EC 1.1.1.1
   NAD + Retinol <-> H+ + NADH + Retinal  (cytosol)
   Genes: OCPOBL_06535 or OCPOBL_08295 or OCPOBL_15640
   KEGG R02124; MetaNetX MNXR103439

8. Propane-1,3-diol:NAD+ 1-oxidoreductase, EC 1.1.1.1
   H+ + NADH + Propanal <-> NAD + Optal  (cytosol)
   Genes: OCPOBL_06535 or OCPOBL_08295 or OCPOBL_10960 or OCPOBL_15640
   KEGG R02377; MetaNetX MNXR95727

9. Phenylethylalcohol:NAD+ oxidoreductase, EC 1.1.1.1
   NAD + 2-phenylethanol <-> H+ + NADH + alpha-Tolualdehyde  (cytosol)
   Genes: OCPOBL_06535 or OCPOBL_08295 or OCPOBL_15640
   KEGG R02611; MetaNetX MNXR95722

10. 4-Hydroxyphenylethanol:NAD+ oxidoreductase, EC 1.1.1.1
   NAD + Tyrosol <-> H+ + NADH + 4-Hydroxyphenylacetaldehyde  (cytosol)
   Genes: OCPOBL_06535 or OCPOBL_08295 or OCPOBL_15640
   KEGG R04304; MetaNetX MNXR108795

11. rxn03282, EC 1.1.1.1
   NAD + 5beta-Cholestane-3alpha,7alpha,26-triol <-> H+ + NADH + 3alpha,7alpha-Dihydroxy-5beta-cholestan-26-al  (cytosol)
   Genes: OCPOBL_06535 or OCPOBL_08295 or OCPOBL_15640
   KEGG R04805; MetaNetX MNXR109129

12. 3,4-Dihydroxyphenylethyleneglycol:NAD+ oxidoreductase, EC 1.1.1.1
   NAD + 3,4-Dihydroxyphenylethyleneglycol <-> H+ + NADH + 3,4-Dihydroxymandelaldehyde  (cytosol)
   Genes: OCPOBL_06535 or OCPOBL_08295 or OCPOBL_15640
   KEGG R04880; MetaNetX MNXR94833

13. 3-Methylbutanol:NAD(P) oxidoreductase, EC 1.1.1.1
   NAD + Isoamyl alcohol <-> H+ + NADH + 3-Methylbutanal  (cytosol)
   Genes: OCPOBL_06535 or OCPOBL_08295 or OCPOBL_15640
   MetaNetX MNXR95720

14. 1-hydroxymethylnaphthalene:NAD+ oxidoreductase, EC 1.1.1.1
   NAD + 1-Naphthalenemethanol <-> H+ + NADH + 1-Naphthaldehyde  (cytosol)
   Genes: OCPOBL_06535 or OCPOBL_08295 or OCPOBL_15640
   KEGG R06917; MetaNetX MNXR110642

15. (2-naphthyl)methanol:NAD+ oxidoreductase, EC 1.1.1.1
   NAD + (2-Naphthyl)methanol <-> H+ + NADH + 2-Naphthaldehyde  (cytosol)
   Genes: OCPOBL_06535 or OCPOBL_08295 or OCPOBL_15640
   KEGG R06927; MetaNetX MNXR110652

16. Trichloroethanol:NAD+ oxidoreductase, EC 1.1.1.1
   H+ + NADH + Chloral hydrate -> H2O + NAD + Trichloroethanol  (cytosol)
   Genes: OCPOBL_06535 or OCPOBL_08295 or OCPOBL_15640
   KEGG R07105; MetaNetX MNXR110813

17. alcophosphamide:NAD+ oxidoreductase, EC 1.1.1.1
   H+ + NADH + Aldophosphamide <-> NAD + Alcophosphamide  (cytosol)
   Genes: OCPOBL_06535 or OCPOBL_08295 or OCPOBL_15640
   KEGG R08281; MetaNetX MNXR111836

18. 2-phenyl-1,3-propanediol monocarbamate:NAD+ oxidoreductase, EC 1.1.1.1
   NAD + 2-Phenyl-1,3-propanediol monocarbamate <-> H+ + NADH + 3-Carbamoyl-2-phenylpropionaldehyde  (cytosol)
   Genes: OCPOBL_06535 or OCPOBL_08295 or OCPOBL_15640
   KEGG R08306; MetaNetX MNXR111858

19. 4-hydroxy-5-phenyltetrahydro-1,3-oxazin-2-one:NAD+ oxidoreductase, EC 1.1.1.1
   NAD + 4-Hydroxy-5-phenyltetrahydro-1,3-oxazin-2-one <-> H+ + NADH + 5-Phenyl-1,3-oxazinane-2,4-dione  (cytosol)
   Genes: OCPOBL_06535 or OCPOBL_08295 or OCPOBL_15640
   KEGG R08310; MetaNetX MNXR111862

20. trans-3-Chloro-2-propene-1-ol:NAD+ oxidoreductase, EC 1.1.1.1
   NAD + trans-3-Chloro-2-propene-1-ol <-> H+ + NADH + 3-Chloroallyl aldehyde  (cytosol)
   Genes: OCPOBL_06535 or OCPOBL_08295 or OCPOBL_15640
   KEGG R05233; MetaNetX MNXR109409

21. cis-3-Chloro-2-propene-1-ol:NAD+ oxidoreductase, EC 1.1.1.1
   NAD + cis-3-Chloro-2-propene-1-ol <-> H+ + NADH + cis-3-Chloroallyl aldehyde  (cytosol)
   Genes: OCPOBL_06535 or OCPOBL_08295 or OCPOBL_15640
   KEGG R05234; MetaNetX MNXR109410